Cardiolipin Biosynthesis CL(i-13:0/a-17:0/18:2(9Z,11Z)/i-22:0)[rac] (SMP0420573)

Organism: Mus musculus
Category: Metabolite Pathway / Metabolic

Description
Cardiolipin (CL) is an important component of the inner mitochondrial membrane where it constitutes about 20% of the total lipid composition. It is essential for the optimal function of numerous enzymes that are involved in mitochondrial energy metabolism (Wikipedia). Cardiolipin biosynthesis occurs mainly in the mitochondria, but there also exists an alternative synthesis route for CDP-diacylglycerol that takes place in the endoplasmic reticulum. This second route may supplement this pathway. All membrane-localized enzymes are coloured dark green in the image. First, dihydroxyacetone phosphate (or glycerone phosphate) from glycolysis is used by the cytosolic enzyme glycerol-3-phosphate dehydrogenase [NAD(+)] to synthesize sn-glycerol 3-phosphate. Second, the mitochondrial outer membrane enzyme glycerol-3-phosphate acyltransferase esterifies an acyl-group to the sn-1 position of sn-glycerol 3-phosphate to form 1-acyl-sn-glycerol 3-phosphate (lysophosphatidic acid or LPA). Third, the enzyme 1-acyl-sn-glycerol-3-phosphate acyltransferase converts LPA into phosphatidic acid (PA or 1,2-diacyl-sn-glycerol 3-phosphate) by esterifying an acyl-group to the sn-2 position of the glycerol backbone. PA is then transferred to the inner mitochondrial membrane to continue cardiolipin synthesis. Fourth, magnesium-dependent phosphatidate cytidylyltransferase catalyzes the conversion of PA into CDP-diacylglycerol. Fifth, CDP-diacylglycerol--glycerol-3-phosphate 3-phosphatidyltransferase synthesizes phosphatidylglycerophosphate (PGP). Sixth, phosphatidylglycerophosphatase and protein-tyrosine phosphatase dephosphorylates PGP to form phosphatidylglycerol (PG). Last, cardiolipin synthase catalyzes the synthesis of cardiolipin by transferring a phosphatidyl group from a second CDP-diacylglycerol to PG. It requires a divalent metal cation cofactor.

References
PMID 3027100, PMID 3755721, PMID 3015943, PMID 1721057, PMID 16682971, PMID 16141072